# De Novo Triacylglycerol Biosynthesis TG(i-24:0/10:0/i-15:0) (SMP0149449)

Organism: Mus musculus
Category: Metabolite Pathway / Metabolic

## Summary
A triglyceride (TG, triacylglycerol, TAG, or triacylglyceride) is an ester derived from glycerol and three fatty acids. Triglycerides are the main constituents of body fat in humans and other animals, as well as vegetable fat. They are also present in the blood to enable the bidirectional transference of adipose fat and blood glucose from the liver, and are a major component of human skin oils. (Wikipedia) De novo biosynthesis of triglycerides is also known as the phosphatidic acid pathway, and it is mainly associated with the liver and adipose tissue. All membrane-localized enzymes are coloured dark green in the image. First, dihydroxyacetone phosphate (or glycerone phosphate) from glycolysis is used by the cytosolic enzyme glycerol-3-phosphate dehydrogenase [NAD(+)] to synthesize sn-glycerol 3-phosphate. Second, the mitochondrial outer membrane enzyme glycerol-3-phosphate acyltransferase esterifies an acyl-group to the sn-1 position of sn-glycerol 3-phosphate to form 1-acyl-sn-glycerol 3-phosphate (lysophosphatidic acid or LPA). The next three steps are localized to the endoplasmic reticulum membrane. The enzyme 1-acyl-sn-glycerol-3-phosphate acyltransferase converts LPA into phosphatidic acid (1,2-diacyl-sn-glycerol 3-phosphate) by esterifying an acyl-group to the sn-2 position of the glycerol backbone. Next, magnesium-dependent phosphatidate phosphatase catalyzes the conversion of phosphatidic acid into diacylglycerol. Last, the enzyme diacylglycerol O-acyltransferase synthesizes triacylglycerol from diacylglycerol and a fatty acyl-CoA.

## Reactions among these elements
1. Dihydroxyacetone phosphate + NADH => Glycerol 3-phosphate + NAD; enzyme: Glycerol-3-phosphate dehydrogenase [NAD(+)], cytoplasmic (Gpd1)
2. Isotetracosanoyl-CoA + Glycerol 3-phosphate => Coenzyme A + LysoPA(i-24:0/0:0); enzyme: Glycerol-3-phosphate acyltransferase (Gpam)
3. LysoPA(i-24:0/0:0) + Decanoyl-CoA => Coenzyme A + PA(i-24:0/10:0); enzyme: 1-Acyl-sn-glycerol-3-phosphate acyltransferase
4. PA(i-24:0/10:0) + Water => DG(i-24:0/10:0/0:0) + Phosphate; enzyme: Phosphatidate phosphatase
5. DG(i-24:0/10:0/0:0) + Isopentadecanoyl-CoA => TG(i-24:0/10:0/i-15:0) + Coenzyme A; enzyme: Diacylglycerol O-acyltransferase

## Proteins
Glycerol-3-phosphate dehydrogenase [NAD(+)], cytoplasmic (Gpd1, P13707)

## Metabolites
Coenzyme A; Decanoyl-CoA; DG(i-24:0/10:0/0:0); Dihydroxyacetone phosphate; Glycerol 3-phosphate; Hydrogen Ion; Isopentadecanoyl-CoA; Isotetracosanoyl-CoA; LysoPA(i-24:0/0:0); NAD; NADH; PA(i-24:0/10:0); Phosphate; TG(i-24:0/10:0/i-15:0); Water

## References
PMID 3027100, PMID 3755721, PMID 3015943, PMID 1721057, PMID 16682971, PMID 16141072, PMID 9299423, PMID 14656967, PMID 15367102, PMID 11792863, PMID 11138012, PMID 9789033